Glycolysis/gluconeogenesis in Escherichia coli MP021017 10
Subsystem of AGORA2 Escherichia coli MP021017 10, a genome-scale metabolic model of Escherichia coli MP021017 10, version 2.01. It holds 38 reactions and 65 genes.

- H2O + Salicin 6-phosphate -> 2-(Hydroxymethyl)phenol + D-Glucose 6-phosphate in the cytosol. 6-phospho-beta-glucosidase (EC 3.2.1.86), encoded by ECMP02101710_RS02855 or ECMP02101710_RS07100 or WP_001694027.1 or WP_001687900.1 or WP_000110363.1.
- D-Glucose 6-phosphate <-> beta-D-glucose 6-phosphate in the cytosol. alpha-D-Glucose 6-phosphate ketol-isomerase (EC 5.3.1.9), encoded by WP_001694425.1 or ECMP02101710_RS01430.
- beta-D-glucose 6-phosphate <-> D-Fructose 6-phosphate in the cytosol. beta-D-Glucose 6-phosphate ketol-isomerase (EC 5.3.1.9), encoded by WP_001694425.1 or ECMP02101710_RS01430.
- ATP + D-Fructose 6-phosphate -> ADP + D-Fructose 1,6-bisphosphate + H+ in the cytosol. Phosphofructokinase (EC 2.7.1.11), encoded by 1116064.3.2093_23.peg or 1116064.3.4671_22.peg.
- D-Fructose 1,6-bisphosphate <-> Dihydroxyacetone phosphate + Glyceraldehyde 3-phosphate in the cytosol. Fructose-Bisphosphate Aldolase (EC 4.1.2.13), encoded by 1116064.3.2574_4.peg or 1116064.3.3544_5.peg.
- Dihydroxyacetone phosphate <-> Glyceraldehyde 3-phosphate in the cytosol. Triose-Phosphate Isomerase (EC 5.3.1.1), encoded by 1116064.3.4675_45.peg.
- Glyceraldehyde 3-phosphate + NAD+ + phosphate <-> 3-Phospho-D-glyceroyl phosphate + H+ + NADH in the cytosol. Glyceraldehyde-3-Phosphate Dehydrogenase (EC 1.2.1.12, 1.2.1.59), encoded by 1116064.3.1731_11.peg.
- 3-Phospho-D-glyceroyl phosphate + H2O -> 3-Phospho-D-glycerate + H+ + phosphate in the cytosol. Acylphosphatase (EC 3.6.1.7), encoded by ECMP02101710_RS17395.
- 3-Phospho-D-glycerate + ATP <-> 3-Phospho-D-glyceroyl phosphate + ADP in the cytosol. Phosphoglycerate Kinase (EC 2.7.2.3), encoded by 1116064.3.3545_30.peg.
- 3-Phospho-D-glyceroyl phosphate <-> 2,3-bisphosphonato-D-glycerate(5-) + H+ in the cytosol. Diphosphoglyceromutase (EC 5.4.2.4), encoded by ECMP02101710_RS11630.
- D-Glycerate 2-phosphate <-> 3-Phospho-D-glycerate in the cytosol. Phosphoglycerate Mutase (EC 5.4.2.1, 5.4.2.11, 5.4.2.12), encoded by 1116064.3.289_33.peg or 1116064.3.4338_34.peg or 1116064.3.980_33.peg.
- D-Fructose 1,6-bisphosphate + H2O -> D-Fructose 6-phosphate + phosphate in the cytosol. Fructose-Bisphosphatase (EC 3.1.3.11), encoded by 1116064.3.3549_10.peg or 1116064.3.4681_10.peg or 1116064.3.5012_8.peg.
- D-Glucose 6-phosphate <-> D-Fructose 6-phosphate in the cytosol. Glucose-6-Phosphate Isomerase (EC 5.3.1.9), encoded by 1116064.3.4784_27.peg.
- beta D-Glucose 1-phosphate <-> beta-D-glucose 6-phosphate in the cytosol. phosphoglucomutase (EC 5.4.2.2), encoded by (ECMP02101710_RS15630 or WP_000775794.1) or (ECMP02101710_RS15630 or WP_000775794.1).
- D-Glucose 1-phosphate <-> D-Glucose 6-phosphate in the cytosol. Phosphoglucomutase (EC 5.4.2.2, 5.4.2.5, 5.4.2.8), encoded by (WP_001297249.1 or ECMP02101710_RS18810) or (ECMP02101710_RS15630 or WP_000775794.1).
- H2O + Salicin 6-phosphate -> 2-(Hydroxymethyl)phenol + beta-D-glucose 6-phosphate in the cytosol. Salicin 6 phosphate glucohydrolase (EC 3.2.1.86), encoded by ECMP02101710_RS08140 or (WP_000110363.1 or WP_001687900.1 or ECMP02101710_RS02855 or WP_001694027.1 or ECMP02101710_RS07100) or (WP_001694027.1 or ECMP02101710_RS07100 or ECMP02101710_RS02855 or WP_000110363.1 or WP_001687900.1).
- Arbutin 6-phosphate + H2O -> D-Glucose 6-phosphate + Hydroquinone in the cytosol. Arbutin 6-phosphate glucohydrolase (EC 3.2.1.86), encoded by WP_001687900.1 or WP_000110363.1 or ECMP02101710_RS02855 or ECMP02101710_RS07100 or WP_001694027.1.
- Arbutin 6-phosphate + H2O -> beta-D-glucose 6-phosphate + Hydroquinone in the cytosol. Arbutin 6-phosphate glucohydrolase (EC 3.2.1.86), encoded by ECMP02101710_RS08140 or (WP_001694027.1 or ECMP02101710_RS07100 or ECMP02101710_RS02855 or WP_000110363.1 or WP_001687900.1) or (WP_001687900.1 or WP_000110363.1 or ECMP02101710_RS02855 or ECMP02101710_RS07100 or WP_001694027.1).
- alpha-D-Hexose 1-phosphate <-> alpha-D-Hexose 6-phosphate in the cytosol. alpha-D-Hexose 1-phosphate 1,6-phosphomutase, encoded by WP_000775794.1 or ECMP02101710_RS15630.
- Ethanol + NAD+ <-> Acetaldehyde + H+ + NADH in the cytosol. alcohol dehydrogenase (ethanol) (EC 1.1.1.1, 1.1.1.71), encoded by (ECMP02101710_RS20360 or WP_000855625.1 or ECMP02101710_RS03600 or WP_001058802.1 or ECMP02101710_RS12340 or ECMP02101710_RS00225 or ECMP02101710_RS16015) or (ECMP02101710_RS16015 or ECMP02101710_RS00225 or WP_001058802.1 or ECMP02101710_RS03600 or ECMP02101710_RS12340 or WP_000855625.1 or ECMP02101710_RS20360).
- Acetaldehyde + H2O + NAD+ -> Acetate + 2 H+ + NADH in the cytosol. Aldehyde Dehydrogenase (Acetaldehyde, NAD) (EC 1.2.1.3, 1.2.1.5), encoded by WP_001075690.1 or WP_000153502.1 or WP_001359414.1 or WP_000115944.1.
- Acetate + ATP + CoA -> Acetyl-CoA + AMP + Diphosphate in the cytosol. Acetyl Coenzyme A Synthetase (EC 6.2.1.1), encoded by ECMP02101710_RS01200 or WP_000078239.1.
- S-Acetyldihydrolipoamide + CoA <-> Acetyl-CoA + dihydrolipoamide in the cytosol. pyruvate dehydrogenase (dihydrolipoamide) reversible (EC 2.3.1.12), encoded by ECMP02101710_RS21065.
- dihydrolipoamide + NAD+ -> H+ + lipoamide + NADH in the cytosol. pyruvate dehydrogenase (dihydrolipoamide dehydrogenase) (EC 1.8.1.4), encoded by ECMP02101710_RS21060 or ECMP02101710_RS21060.
- D-Glyceraldehyde + H2O + NAD+ -> D-glycerate + 2 H+ + NADH in the cytosol. aldehyde dehydrogenase D glyceraldehyde NAD, encoded by WP_000153502.1 or WP_001075690.1 or WP_001359414.1 or WP_000115944.1.
- 6-Phospho-beta-D-glucosyl-(1,4)-D-glucose + H2O -> D-Glucose 6-phosphate + D-glucose in the cytosol. 6-phospho-beta-glucosidase (EC 3.2.1.86), encoded by (ECMP02101710_RS02855 or WP_001694027.1 or ECMP02101710_RS07100 or WP_000110363.1 or WP_001687900.1) or (WP_001687900.1 or WP_000110363.1 or ECMP02101710_RS02855 or WP_001694027.1 or ECMP02101710_RS07100).
- beta D-glucose <-> D-glucose in the cytosol. aldose 1-epimerase (glucose), reversible (EC 5.1.3.3), encoded by (WP_001685743.1 or ECMP02101710_RS18470 or WP_001410830.1) or ECMP02101710_RS18455.
- ATP + D-glucose -> ADP + D-Glucose 6-phosphate + H+ in the cytosol. Hexokinase (D-Glucose:ATP) (EC 2.7.1.1, 2.7.1.2), encoded by ECMP02101710_RS09975 or WP_000170346.1.
- D-Glycerate 2-phosphate <-> H2O + Phosphoenolpyruvate in the cytosol. Enolase (EC 4.2.1.11), encoded by 1116064.3.3380_3.peg.
- ADP + H+ + Phosphoenolpyruvate -> ATP + Pyruvate in the cytosol. Pyruvate Kinase (EC 2.7.1.40), encoded by 1116064.3.1993_36.peg or 1116064.3.2233_36.peg.
- L-lactate + NAD+ <-> H+ + NADH + Pyruvate in the cytosol. L-Lactate Dehydrogenase (EC 1.1.1.27), encoded by ECMP02101710_RS03505 or ECMP02101710_RS03505.
- ATP + H2O + Pyruvate -> AMP + 2 H+ + Phosphoenolpyruvate + phosphate in the cytosol. phosphoenolpyruvate synthase (EC 2.7.9.2), encoded by WP_001691639.1 or ECMP02101710_RS13915.
- ATP + D-Fructose 1-phosphate -> ADP + D-Fructose 1,6-bisphosphate + H+ in the cytosol. fructose-1-phosphate kinase (EC 2.7.1.56), encoded by (unknown gene and (ECMP02101710_RS10980 or WP_000091263.1)) or (WP_001427167.1 or ECMP02101710_RS18465).
- D-Glucose 1-phosphate + H2O -> D-glucose + phosphate in the cytosol. Glucose-1-phosphatase, irreversible, encoded by ECMP02101710_RS17205.
- ATP + D-Glucose 1-phosphate + H+ -> ADP alpha-D-glucoside(2-) + Diphosphate in the cytosol. glucose-1-phosphate adenylyltransferase (EC 2.7.7.27), encoded by (ECMP02101710_RS04395 or WP_000253975.1) and unknown gene.
- ATP + beta D-glucose -> ADP + beta-D-glucose 6-phosphate + H+ in the cytosol. ATPD-glucose 6-phosphotransferase (EC 2.7.1.1), encoded by ECMP02101710_RS09975 or WP_000170346.1.
- 3-Phospho-D-erythronate <-> H2O + Phosphoenol-4-deoxy-3-tetrulosonate in the cytosol. 3-Phospho-D-erythronate hydro-lyase, encoded by ECMP02101710_RS10525 or WP_001410598.1.
- ATP + D-Tagatose 6-phosphate -> ADP + H+ + D-Tagatose 1,6-biphosphate in the cytosol. Phosphofructokinase (EC 2.7.1.11), encoded by ((ECMP02101710_RS10980 or WP_000091263.1) and unknown gene) or ECMP02101710_RS01920 or (ECMP02101710_RS18465 or WP_001427167.1).